645462.3 (emmamglass/PATHGENN): Drug metabolism - other enzymes
Organism: Clostridioides difficile CD196
8 reactions and 14 genes.
The model file names no subsystems; reactions are grouped by the subsystem or pathway that their identifiers have in BiGG, VMH, KEGG or MetaCyc, so a group may be only a fragment of its pathway.
Identifiers like cdf:CD630_26910 are KEGG genes, often of other species, which seem to stand in for this genome's matching genes.

1. 6-Methylthiopurine 5'-Monophosphate Ribonucleotide:Diphosphate Phospho-D-Ribosyltransferase (rxn11766_c), EC 2.4.2.8
   PRPP + 6-Methylmercaptopurine <-> 6-Methylthioinosine-5'-monophosphate + PPi + H+  (cytosol)
   Genes: cdf:CD630_26910 or cdc:CD196_3045

2. 6-Thioinosine 5'-Monophosphate:Diphosphate Phospho-D-Ribosyltransferase (rxn11765_c), EC 2.4.2.8
   Mercaptopurine + PRPP <-> 6-Thioinosine 5'-monophosphate + PPi + H+  (cytosol)
   Genes: cdf:CD630_26910 or cdc:CD196_3045

3. 6-thioinosine 5'-monophosphate:NAD+ oxidoreductase (rxn11768_c), EC 1.1.1.205
   6-Thioinosine 5'-monophosphate + H2O + NAD <-> 6-Thioxanthine 5'-monophosphate + NADH + H+  (cytosol)
   Genes: mru:mru_1208 or mfs:MFS40622_0148 or mka:MK1600 or nir:NSED_00660 or cdf:CD630_23350

4. 6-Thioxanthine 5'-Monophosphate:L-Glutamine Amido-Ligase (Amp-Forming) (rxn11772_c), EC 6.3.5.2
   6-Thioxanthine 5'-monophosphate + H2O + ATP + L-Glutamine <-> 6-Thioguanosine monophosphate + PPi + AMP + L-Glutamate + 3 H+  (cytosol)
   Genes: cdc:CD196_0211

5. 6-Thioguanosine Monophosphate:Diphosphate Phospho-D-Ribosyltransferase (rxn11773_c), EC 2.4.2.8
   Thioguanine + PRPP <-> PPi + H+ + 6-Thioguanosine monophosphate  (cytosol)
   Genes: cdf:CD630_26910 or cdc:CD196_3045

6. 5,6-dihydro-5-fluorouracil amidohydrolase (rxn11755_c), EC 3.5.2.2
   5-Fluorodihydrouracil + H2O <-> 2-Fluoro-3-ureidopropionic acid + H+  (cytosol)
   Genes: cdc:CD196_1947 or cdf:CD630_31780

7. ATP:5-fluorouridine 5'-phosphotransferase (rxn11760_c), EC 2.7.1.48
   5-Fluorouridine + ATP <-> 5-Fluorouridine monophosphate + ADP + H+  (cytosol)
   Genes: cdc:CD196_0498 or ial:IALB_0134

8. 5'-deoxy-5-fluorocytidine aminohydrolase (rxn11749_c), EC 3.5.4.5
   5'-Deoxy-5-fluorocytidine + H2O + H+ <-> Doxifluridine + NH3  (cytosol)
   Genes: cdc:CD196_0730 or cdf:CD630_24380

Genes: cdc:CD196_0211, mru:mru_1208, mfs:MFS40622_0148, mka:MK1600, nir:NSED_00660, cdf:CD630_23350, cdf:CD630_26910, cdc:CD196_3045, cdc:CD196_1947, cdf:CD630_31780, cdc:CD196_0498, ial:IALB_0134, cdc:CD196_0730, cdf:CD630_24380